PWY-8184 in an organism or community that the file does not name
Subsystem of C_scindens_ATCC35704 (cumbof/muODE), a genome-scale metabolic model of an organism or community that the file does not name. It holds 3 reactions and 1 gene.

- 2-Oxoglutarate + L-Leucine <-> L-Glutamate + 4MOP in the cytosol. L-Leucine:2-oxoglutarate aminotransferase (EC 2.6.1.42), encoded by CP036170_1_3327.
- 2-Oxoglutarate + L-Valine <-> L-Glutamate + 3-Methyl-2-oxobutanoate in the cytosol. L-Valine:2-oxoglutarate aminotransferase (EC 2.6.1.42), encoded by CP036170_1_3327.
- 2-Oxoglutarate + L-Isoleucine <-> L-Glutamate + 3MOP in the cytosol. L-Isoleucine:2-oxoglutarate aminotransferase (EC 2.6.1.42), encoded by CP036170_1_3327.